fluoroacetate and fluorothreonine biosynthesis in an organism or community that the file does not name
Subsystem of Rectum.out.p_ctg.gfa.seq.fa.len.circular.fa.090 (ParkinsonLab/ChickenGIT_modeling), a genome-scale metabolic model of an organism or community that the file does not name. It holds 11 reactions and 2 genes.

- Phosphate + Adenosine ⇌ Ribose 1-phosphate + Adenine in the cytosol. Adenosine:phosphate alpha-D-ribosyltransferase (EC 2.4.2.1), encoded by Rectum_out_p_ctg_gfa_seq_fa_len_circular_583661_582960. KEGG R01561; MetaNetX MNXR103343.
- Phosphate + Deoxyadenosine ⇌ Adenine + deoxyribose-1-phosphate in the cytosol. Deoxyadenosine:orthophosphate ribosyltransferase (EC 2.4.2.1), encoded by Rectum_out_p_ctg_gfa_seq_fa_len_circular_583661_582960. KEGG R02557; MetaNetX MNXR103344.
- Phosphate + Deoxyguanosine ⇌ deoxyribose-1-phosphate + Guanine in the cytosol. Deoxyguanosine:orthophosphate ribosyltransferase (EC 2.4.2.2, 2.4.2.4), encoded by Rectum_out_p_ctg_gfa_seq_fa_len_circular_29456_28242 or Rectum_out_p_ctg_gfa_seq_fa_len_circular_583661_582960. KEGG R01969; MetaNetX MNXR103346.
- Phosphate + Guanosine ⇌ Ribose 1-phosphate + Guanine in the cytosol. guanosine:phosphate alpha-D-ribosyltransferase (EC 2.4.2.1), encoded by Rectum_out_p_ctg_gfa_seq_fa_len_circular_583661_582960. KEGG R02147; MetaNetX MNXR103345.
- Phosphate + Inosine ⇌ Ribose 1-phosphate + HYXN in the cytosol. inosine:phosphate alpha-D-ribosyltransferase (EC 2.4.2.1), encoded by Rectum_out_p_ctg_gfa_seq_fa_len_circular_583661_582960. KEGG R01863; MetaNetX MNXR103347.
- Phosphate + Deoxyinosine ⇌ deoxyribose-1-phosphate + HYXN in the cytosol. Deoxyinosine:orthophosphate ribosyltransferase (EC 2.4.2.2, 2.4.2.4), encoded by Rectum_out_p_ctg_gfa_seq_fa_len_circular_29456_28242 or Rectum_out_p_ctg_gfa_seq_fa_len_circular_583661_582960. KEGG R02748; MetaNetX MNXR103348.
- Phosphate + Deoxyuridine ⇌ Uracil + deoxyribose-1-phosphate in the cytosol. deoxyuridine:orthophosphate 2-deoxy-D-ribosyltransferase (EC 2.4.2.2, 2.4.2.4), encoded by Rectum_out_p_ctg_gfa_seq_fa_len_circular_29456_28242 or Rectum_out_p_ctg_gfa_seq_fa_len_circular_583661_582960. KEGG R02484; MetaNetX MNXR97818.
- Phosphate + Nebularine ⇌ Ribose 1-phosphate + Purine in the cytosol. purine-nucleoside:phosphate ribosyltransferase (EC 2.4.2.1), encoded by Rectum_out_p_ctg_gfa_seq_fa_len_circular_583661_582960. KEGG R08368; MetaNetX MNXR103350.
- Phosphate + N-Ribosylnicotinamide → H+ + Ribose 1-phosphate + Nicotinamide in the cytosol. N-Ribosylnicotinamide:orthophosphate ribosyltransferase (EC 2.4.2.1), encoded by Rectum_out_p_ctg_gfa_seq_fa_len_circular_583661_582960. KEGG R02294; MetaNetX MNXR103048.
- Phosphate + Nicotinate D-ribonucleoside → H+ + Ribose 1-phosphate + Niacin in the cytosol. Nicotinate D-ribonucleoside:orthophosphate ribosyltransferase (EC 2.4.2.1), encoded by Rectum_out_p_ctg_gfa_seq_fa_len_circular_583661_582960. KEGG R02295; MetaNetX MNXR102011.
- Phosphate + Xanthosine → Ribose 1-phosphate + XAN in the cytosol. Xanthosine:orthophosphate ribosyltransferase (EC 2.4.2.1), encoded by Rectum_out_p_ctg_gfa_seq_fa_len_circular_583661_582960. KEGG R02297; MetaNetX MNXR103349.